One subsystem of Path2Models BMID000000141443, a genome-scale metabolic model of Neisseria meningitidis serogroup C / serotype 2a (strain ATCC 700532 / FAM18): 15 reactions and 12 genes.
The model assigns no subsystems; reactions are grouped by the KEGG pathway of their KEGG reaction, so a group may be only a fragment of its pathway. Arrows are two-way because the pipeline did not curate directions.

1. L-Glutamate:ammonia ligase (ADP-forming), EC 6.3.1.2
   H(+) + L-glutamine zwitterion + ADP + phosphate ⇌ NH4(+) + ATP + L-glutamate  (intracellular)
   Genes: NMC1809 or MetaCyc_GJDX_1708_MONOMER

2. L-glutamate:NAD+ oxidoreductase (deaminating), EC 1.4.1.2, 1.4.1.3, 1.4.1.4
   H2O + NAD(+) + L-glutamate ⇌ H(+) + NADH(2-) + NH4(+) + 2-oxoglutarate  (intracellular)
   Genes: NMC1413 or NMC1625 or NMC0479 or MetaCyc_GJDX_1333_MONOMER

3. L-Glutamate:NADP+ oxidoreductase (deaminating), EC 1.4.1.13, 1.4.1.2, 1.4.1.3, 1.4.1.4
   H2O + NADP(+) + L-glutamate ⇌ H(+) + NH4(+) + 2-oxoglutarate + NADPH  (intracellular)
   Genes: NMC1625 or NMC0479 or NMC1413 or MetaCyc_GJDX_1540_MONOMER

4. L-glutamate:NAD+ oxidoreductase (transaminating), EC 1.4.1.14
   H(+) + NADH(2-) + 2-oxoglutarate + L-glutamine zwitterion ⇌ NAD(+) + 2 L-glutamate  (intracellular)
   Genes: NMC0479 or NMC1413 or NMC1625

5. L-Glutamate:NADP+ oxidoreductase (transaminating), EC 1.4.1.13
   H(+) + 2-oxoglutarate + L-glutamine zwitterion + NADPH ⇌ NADP(+) + 2 L-glutamate  (intracellular)
   Genes: NMC0479 or NMC1413 or NMC1625

6. nitrous-oxide:NADP+ oxidoreductase, EC 1.7.1.14, 1.7.2.5
   H2O + NADP(+) + dinitrogen oxide ⇌ H(+) + 2 nitric oxide + NADPH  (intracellular)
   Genes: NMC1548

7. nitric-oxide:ferricytochrome-c oxidoreductase, EC 1.7.2.1
   H2O + nitric oxide + ferricytochrome c ⇌ H(+) + nitrite + ferrocytochrome c  (intracellular)
   Genes: NMC1549

8. nitrous-oxide:ferricytochrome-c oxidoreductase, EC 1.7.2.5
   H2O + 2 ferricytochrome c + dinitrogen oxide ⇌ 2 H(+) + 2 nitric oxide + 2 ferrocytochrome c  (intracellular)
   Genes: NMC1548

9. nitric-oxide:oxidized azurin oxidoreductase, EC 1.7.2.1
   H2O + nitric oxide + an oxidized azurin ⇌ H(+) + nitrite + a reduced azurin  (intracellular)
   Genes: NMC1549

10. ethylnitronate:oxygen 2-oxidoreductase (nitrite-forming), EC 1.13.12.16
   H(+) + nitrite + H2O + flavin mononucleotide + acetaldehyde ⇌ FMNH2 + nitroethane + dioxygen  (intracellular)
   Genes: NMC1392

11. nitrous-oxide:NAD+ oxidoreductase, EC 1.7.1.14, 1.7.2.5, 1.7.99.7
   H2O + dinitrogen oxide + NAD(+) ⇌ H(+) + NADH(2-) + 2 nitric oxide  (intracellular)
   Genes: NMC1548

12. R09808, EC 1.7.1.14
   dinitrogen oxide + dinitrogen ⇌ hydrogen azide + nitric oxide  (intracellular)
   Genes: NMC1548

13. R09809, EC 1.7.1.14
   H2O + dinitrogen oxide ⇌ NH4(+) + nitric oxide  (intracellular)
   Genes: NMC1548

14. Nitrile aminohydrolase, EC 3.5.5.1, 3.5.5.2, 3.5.5.5, 3.5.5.7
   2 H2O + a nitrile ⇌ NH4(+) + fatty acid anion  (intracellular)
   Genes: NMC1720

15. carbonate hydro-lyase (carbon-dioxide-forming), EC 1.6.5.4, 4.2.1.1
   H(+) + bicarbonate ⇌ CO(2) + H2O  (intracellular)
   Genes: NMC2004

Subsystem: Nitrogen metabolism